A KEGG organism pathway
Organism: Streptomyces sp. NEAU-S7GS2 (Prokaryotes > Bacteria > Actinomycetota > Kitasatosporales)
Derived from the reference map by orthology, which does not show that the pathway is active here.
Only part of this genome's gene assignments is listed here.

Genes:
* rplK (DKG71_18920): large subunit ribosomal protein L11 [K02867]
* rpmB (DKG71_01220): large subunit ribosomal protein L28 [K02902]
* rpmB (DKG71_23560): large subunit ribosomal protein L28 [K02902]
* rpmB (DKG71_29385): large subunit ribosomal protein L28 [K02902]
* rpmG (DKG71_01225): large subunit ribosomal protein L33 [K02913]
* rpmG (DKG71_18970): large subunit ribosomal protein L33 [K02913]
* rpmG (DKG71_23565): large subunit ribosomal protein L33 [K02913]

This pathway is Ribosome - Streptomyces sp. NEAU-S7GS2.
KEGG pathway stne03010
Class: Genetic Information Processing > Translation
